Pathway: Biosynthesis of cofactors - Fulvivirga ulvae (part 2 of 2)
KEGG pathway fua01240
Organism: Fulvivirga ulvae (Prokaryotes > Bacteria > Bacteroidota > Fulvivirga)
The steps and any description are KEGG's general ones. This genome's genes are matched to them by orthology.

Pimeloyl-ACP biosynthesis, BioC-BioH pathway, malonyl-ACP => pimeloyl-ACP (module M00572, partly present)
5) Enoylglutaryl-[acp] methyl ester => Glutaryl-[acp] methyl ester. Enoylglutaryl-[acp] methyl ester + NADPH + H+ <=> Glutaryl-[acp] methyl ester + NADP+ (R10118, EC 1.3.1.10). Catalysed by enoyl-[acyl-carrier protein] reductase I: LVD17_17420.
6) Glutaryl-[acp] methyl ester => 3-Ketopimeloyl-[acp] methyl ester. Glutaryl-[acp] methyl ester + Malonyl-[acyl-carrier protein] <=> 3-Ketopimeloyl-[acp] methyl ester + CO2 + Acyl-carrier protein (R10119, EC 2.3.1.179, 2.3.1.41). Catalysed by 3-oxoacyl-[acyl-carrier-protein] synthase I: LVD17_13300, LVD17_13325, LVD17_13340; 3-oxoacyl-[acyl-carrier-protein] synthase II: fabF.
7) 3-Ketopimeloyl-[acp] methyl ester => 3-Hydroxypimeloyl-[acp] methyl ester. 3-Ketopimeloyl-[acp] methyl ester + NADPH + H+ <=> 3-Hydroxypimeloyl-[acp] methyl ester + NADP+ (R10120, EC 1.1.1.100). Catalysed by 3-oxoacyl-[acyl-carrier protein] reductase: LVD17_05240, LVD17_06195, fabG.
8) 3-Hydroxypimeloyl-[acp] methyl ester => Enoylpimeloyl-[acp] methyl ester. 3-Hydroxypimeloyl-[acp] methyl ester <=> Enoylpimeloyl-[acp] methyl ester + H2O (R10121, EC 4.2.1.59). Catalysed by 3-hydroxyacyl-[acyl-carrier-protein] dehydratase: LVD17_13365.
9) Enoylpimeloyl-[acp] methyl ester => Pimeloyl-[acyl-carrier protein] methyl ester. Enoylpimeloyl-[acp] methyl ester + NADPH + H+ <=> Pimeloyl-[acyl-carrier protein] methyl ester + NADP+ (R10122, EC 1.3.1.10). Catalysed by enoyl-[acyl-carrier protein] reductase I: LVD17_17420.
10) Pimeloyl-[acyl-carrier protein] methyl ester => Pimeloyl-[acyl-carrier protein]. Reaction R09725. No gene is listed for this step.

Siroheme biosynthesis, glutamyl-tRNA => siroheme (module M00846, partly present)
1) L-Glutamyl-tRNA(Glu) => (S)-4-Amino-5-oxopentanoate. Reaction R04109 (hemA), as in step 2 of module M00121.
2) (S)-4-Amino-5-oxopentanoate => 5-Aminolevulinate. Reaction R02272 (hemL), as in step 3 of module M00121.
3) 5-Aminolevulinate => Porphobilinogen. Reaction R00036 (hemB), as in step 4 of module M00121.
4) Porphobilinogen => Hydroxymethylbilane. Reaction R00084 (hemC), as in step 5 of module M00121.
5) Hydroxymethylbilane => Uroporphyrinogen III. Reaction R03165 (LVD17_10420), as in step 6 of module M00121.
6) Uroporphyrinogen III => Precorrin 2. 2 S-Adenosyl-L-methionine + Uroporphyrinogen III <=> 2 S-Adenosyl-L-homocysteine + Precorrin 2 (R03194, EC 2.1.1.107). Catalysed by uroporphyrin-III C-methyltransferase: cobA (LVD17_03575), cobA (LVD17_11515).
7) Precorrin 2 => Sirohydrochlorin. Precorrin 2 + NAD+ <=> Sirohydrochlorin + NADH + H+ (R03947, EC 1.3.1.76). Catalysed by precorrin-2 dehydrogenase: LVD17_03580.
8) Sirohydrochlorin => Siroheme. Reaction R02864. No gene is listed for this step.

NAD biosynthesis, tryptophan => quinolinate => NAD (module M00912, partly present)
1) L-Tryptophan => L-Formylkynurenine. L-Tryptophan + Oxygen <=> L-Formylkynurenine (R00678, EC 1.13.11.11). Catalysed by tryptophan 2,3-dioxygenase: LVD17_25235.
2) L-Formylkynurenine => L-Kynurenine. Reaction R01959. No gene is listed for this step.
3) L-Kynurenine => 3-Hydroxy-L-kynurenine. L-Kynurenine + Oxygen + NADPH + H+ <=> 3-Hydroxy-L-kynurenine + NADP+ + H2O (R01960, EC 1.14.13.9). Catalysed by kynurenine 3-monooxygenase: LVD17_06215.
4) 3-Hydroxy-L-kynurenine => 3-Hydroxyanthranilate. 3-Hydroxy-L-kynurenine + H2O <=> 3-Hydroxyanthranilate + L-Alanine (R02668, EC 3.7.1.3). Catalysed by kynureninase: kynU (LVD17_06210).
5) 3-Hydroxyanthranilate => 2-Amino-3-carboxymuconate semialdehyde. 3-Hydroxyanthranilate + Oxygen <=> 2-Amino-3-carboxymuconate semialdehyde (R02665, EC 1.13.11.6). Catalysed by 3-hydroxyanthranilate 3,4-dioxygenase: LVD17_06200.
6) 2-Amino-3-carboxymuconate semialdehyde => Quinolinate. Quinolinate + H2O <=> 2-Amino-3-carboxymuconate semialdehyde (R04293). Non-enzymatic.
7) Quinolinate => Nicotinate D-ribonucleotide. Nicotinate D-ribonucleotide + Diphosphate + CO2 <=> Quinolinate + 5-Phospho-alpha-D-ribose 1-diphosphate (R03348, EC 2.4.2.19). Catalysed by nicotinate-nucleotide pyrophosphorylase (carboxylating): nadC (LVD17_11600).
8) Nicotinate D-ribonucleotide => Deamino-NAD+. ATP + Nicotinate D-ribonucleotide <=> Diphosphate + Deamino-NAD+ (R03005, EC 2.7.7.18). Catalysed by nicotinate-nucleotide adenylyltransferase: LVD17_13185.
9) Deamino-NAD+ => NAD+. ATP + Deamino-NAD+ + L-Glutamine + H2O <=> AMP + Diphosphate + NAD+ + L-Glutamate (R00257, EC 6.3.5.1). Catalysed by NAD+ synthase (glutamine-hydrolysing): nadE (LVD17_16855).

Thiamine biosynthesis, prokaryotes, AIR (+ DXP/tyrosine) => TMP/TPP (module M00127, partly present)
1) Sulfur-carrier protein => Adenylyl-[sulfur-carrier protein]. Reaction R07459. No gene is listed for this step.
2) Adenylyl-[sulfur-carrier protein] => Thiocarboxy-[sulfur-carrier protein]. Reaction R07461. No gene is listed for this step.
3) New starting compound: L-Tyrosine => Iminoglycine. L-Tyrosine + S-Adenosyl-L-methionine + Reduced acceptor <=> Iminoglycine + 4-Cresol + 5'-Deoxyadenosine + L-Methionine + Acceptor (R10246, EC 4.1.99.19). Catalysed by 2-iminoacetate synthase: thiH (LVD17_17265).
4) 1-Deoxy-D-xylulose 5-phosphate + Iminoglycine + Thiocarboxy-[sulfur-carrier protein] => 2-[(2R,5Z)-2-Carboxy-4-methylthiazol-5(2H)-ylidene]ethyl phosphate. 1-Deoxy-D-xylulose 5-phosphate + Iminoglycine + Thiocarboxy-[sulfur-carrier protein] <=> 2-[(2R,5Z)-2-Carboxy-4-methylthiazol-5(2H)-ylidene]ethyl phosphate + Sulfur-carrier protein + 2 H2O (R10247, EC 2.8.1.10). Catalysed by thiazole synthase: LVD17_17270.
5) 2-[(2R,5Z)-2-Carboxy-4-methylthiazol-5(2H)-ylidene]ethyl phosphate => 2-(2-Carboxy-4-methylthiazol-5-yl)ethyl phosphate. Reaction R09977. No gene is listed for this step.
6) New starting compound: Aminoimidazole ribotide => 4-Amino-2-methyl-5-(phosphooxymethyl)pyrimidine. Aminoimidazole ribotide + S-Adenosyl-L-methionine <=> 4-Amino-2-methyl-5-(phosphooxymethyl)pyrimidine + 5'-Deoxyadenosine + L-Methionine + Formate + CO (R03472, EC 4.1.99.17). Catalysed by phosphomethylpyrimidine synthase: thiC (LVD17_17290).
7) 4-Amino-2-methyl-5-(phosphooxymethyl)pyrimidine => 4-Amino-5-hydroxymethyl-2-methylpyrimidine diphosphate. ATP + 4-Amino-2-methyl-5-(phosphooxymethyl)pyrimidine <=> ADP + 4-Amino-5-hydroxymethyl-2-methylpyrimidine diphosphate (R04509, EC 2.7.4.7). Catalysed by hydroxymethylpyrimidine/phosphomethylpyrimidine kinase: LVD17_17280.
8) 4-Amino-5-hydroxymethyl-2-methylpyrimidine diphosphate + 2-(2-Carboxy-4-methylthiazol-5-yl)ethyl phosphate => Thiamin monophosphate. 4-Amino-5-hydroxymethyl-2-methylpyrimidine diphosphate + 2-(2-Carboxy-4-methylthiazol-5-yl)ethyl phosphate <=> Thiamin monophosphate + Diphosphate + CO2 (R10712, EC 2.5.1.3). Catalysed by thiamine-phosphate pyrophosphorylase: LVD17_17275, LVD17_17285.
9) Thiamin monophosphate => Thiamin diphosphate. ATP + Thiamin monophosphate <=> ADP + Thiamin diphosphate (R00617, EC 2.7.4.16). Catalysed by thiamine-monophosphate kinase: thiL (LVD17_15925).

De novo pyrimidine biosynthesis, glutamine (+ PRPP) => UMP (module M00051, partly present)
1) L-Glutamine => Carbamoyl phosphate. 2 ATP + L-Glutamine + HCO3- + H2O <=> 2 ADP + Orthophosphate + L-Glutamate + Carbamoyl phosphate (R00575, EC 6.3.5.5). Catalysed by carbamoyl-phosphate synthase large subunit: carB (LVD17_11810).
2) Carbamoyl phosphate => N-Carbamoyl-L-aspartate. Carbamoyl phosphate + L-Aspartate <=> Orthophosphate + N-Carbamoyl-L-aspartate (R01397, EC 2.1.3.2). Catalysed by aspartate carbamoyltransferase catalytic subunit: LVD17_01225.
3) N-Carbamoyl-L-aspartate => (S)-Dihydroorotate. (S)-Dihydroorotate + H2O <=> N-Carbamoyl-L-aspartate (R01993, EC 3.5.2.3). Catalysed by dihydroorotase: LVD17_00925, LVD17_06585.
4) (S)-Dihydroorotate => Orotate. (S)-Dihydroorotate + Quinone <=> Orotate + Hydroquinone (R01868, EC 1.3.5.2). Catalysed by dihydroorotate dehydrogenase: LVD17_14295.
5) Orotate + 5-Phospho-alpha-D-ribose 1-diphosphate => Orotidine 5'-phosphate. Orotidine 5'-phosphate + Diphosphate <=> Orotate + 5-Phospho-alpha-D-ribose 1-diphosphate (R01870, EC 2.4.2.10). Catalysed by orotate phosphoribosyltransferase: pyrE (LVD17_02140).
6) Orotidine 5'-phosphate => UMP. Orotidine 5'-phosphate <=> UMP + CO2 (R00965, EC 4.1.1.23). Catalysed by orotidine-5'-phosphate decarboxylase: pyrF (LVD17_03240).

Menaquinone biosynthesis, chorismate (+ polyprenyl-PP) => menaquinol (module M00116, partly present)
1) Chorismate <=> Isochorismate. Reaction R01717. No gene is listed for this step.
2) Isochorismate => 2-Succinyl-5-enolpyruvyl-6-hydroxy-3-cyclohexene-1-carboxylate. Isochorismate + 2-Oxoglutarate <=> 2-Succinyl-5-enolpyruvyl-6-hydroxy-3-cyclohexene-1-carboxylate + CO2 (R08165, EC 2.2.1.9). Catalysed by 2-succinyl-5-enolpyruvyl-6-hydroxy-3-cyclohexene-1-carboxylate synthase: menD (LVD17_19700).
3) 2-Succinyl-5-enolpyruvyl-6-hydroxy-3-cyclohexene-1-carboxylate => (1R,6R)-6-Hydroxy-2-succinylcyclohexa-2,4-diene-1-carboxylate. Reaction R08166. No gene is listed for this step.
4) (1R,6R)-6-Hydroxy-2-succinylcyclohexa-2,4-diene-1-carboxylate => 2-Succinylbenzoate. Reaction R04031. No gene is listed for this step.
5) 2-Succinylbenzoate => 2-Succinylbenzoyl-CoA. ATP + 2-Succinylbenzoate + CoA <=> AMP + Diphosphate + 2-Succinylbenzoyl-CoA (R04030, EC 6.2.1.26). Catalysed by o-succinylbenzoate---CoA ligase: LVD17_19680.
6) 2-Succinylbenzoyl-CoA => 1,4-Dihydroxy-2-naphthoyl-CoA. 2-Succinylbenzoyl-CoA <=> 1,4-Dihydroxy-2-naphthoyl-CoA + H2O (R07263, EC 4.1.3.36). Catalysed by naphthoate synthase: menB (LVD17_19695).
7) 1,4-Dihydroxy-2-naphthoyl-CoA => 1,4-Dihydroxy-2-naphthoate. 1,4-Dihydroxy-2-naphthoyl-CoA + H2O <=> 1,4-Dihydroxy-2-naphthoate + CoA (R07262, EC 3.1.2.28). Catalysed by 1,4-dihydroxy-2-naphthoyl-CoA hydrolase: LVD17_19710.
8) 1,4-Dihydroxy-2-naphthoate + all-trans-Polyprenyl diphosphate => Demethylmenaquinol. all-trans-Polyprenyl diphosphate + 1,4-Dihydroxy-2-naphthoate <=> Demethylmenaquinol + Diphosphate + CO2 (R10757, EC 2.5.1.74). Catalysed by 1,4-dihydroxy-2-naphthoate polyprenyltransferase: LVD17_16635.
9) Demethylmenaquinol => Menaquinol. Demethylmenaquinol + S-Adenosyl-L-methionine <=> Menaquinol + S-Adenosyl-L-homocysteine (R09736, EC 2.1.1.163). Catalysed by demethylmenaquinone methyltransferase / 2-methoxy-6-polyprenyl-1,4-benzoquinol methylase: ubiE (LVD17_03940).

Coenzyme M biosynthesis (module M00358, partly present)
1) Phosphoenolpyruvate => (2R)-O-Phospho-3-sulfolactate. (2R)-O-Phospho-3-sulfolactate <=> Sulfite + Phosphoenolpyruvate (R07476, EC 4.4.1.19). Catalysed by phosphosulfolactate synthase: LVD17_14360.
2) (2R)-O-Phospho-3-sulfolactate => (2R)-3-Sulfolactate. (2R)-O-Phospho-3-sulfolactate + H2O <=> (2R)-3-Sulfolactate + Orthophosphate (R05789, EC 3.1.3.71). Catalysed by 2-phosphosulfolactate phosphatase: LVD17_13745.
3) (2R)-3-Sulfolactate => 3-Sulfopyruvate. (2R)-3-Sulfolactate + NAD+ <=> 3-Sulfopyruvate + NADH + H+ (R07136, EC 1.1.1.337). Catalysed by L-2-hydroxycarboxylate dehydrogenase (NAD+): LVD17_13565.
4) 3-Sulfopyruvate => Sulfoacetaldehyde. Reaction R05774. No gene is listed for this step.
5) Sulfoacetaldehyde => Coenzyme M. Reaction R09153. No gene is listed for this step.

Further reactions
  Cobyrinate => Cob(II)yrinate a,c diamide. Cobyrinate + 2 L-Glutamine + 2 ATP + 2 H2O <=> Cob(II)yrinate a,c diamide + 2 L-Glutamate + 2 ADP + 2 Orthophosphate (R05815, EC 6.3.5.11). Catalysed by cobyrinic acid a,c-diamide synthase: LVD17_09205.
  Hydrogenobyrinate => Hydrogenobyrinate a,c diamide. Hydrogenobyrinate + 2 L-Glutamine + 2 ATP + 2 H2O <=> Hydrogenobyrinate a,c diamide + 2 Orthophosphate + 2 L-Glutamate + 2 ADP (R05224, EC 6.3.5.9). Catalysed by cobyrinic acid a,c-diamide synthase: LVD17_09205.
  Hydrogenobyrinate a,c diamide => Cob(II)yrinate a,c diamide. Hydrogenobyrinate a,c diamide + Cobalt ion + ATP + H2O <=> Cob(II)yrinate a,c diamide + Orthophosphate + ADP + H+ (R05227, EC 6.6.1.2). Catalysed by cobaltochelatase CobN: cobN (LVD17_09190).
  2-Methoxy-6-all-trans-polyprenyl-1,4-benzoquinol => 5-Methoxy-2-methyl-3-(all-trans-polyprenyl)benzene-1,4-diol. S-Adenosyl-L-methionine + 2-Methoxy-6-all-trans-polyprenyl-1,4-benzoquinol <=> S-Adenosyl-L-homocysteine + 5-Methoxy-2-methyl-3-(all-trans-polyprenyl)benzene-1,4-diol (R09737, EC 2.1.1.201). Catalysed by demethylmenaquinone methyltransferase / 2-methoxy-6-polyprenyl-1,4-benzoquinol methylase: ubiE.
  Coproporphyrin III => Fe-coproporphyrin III. Fe-coproporphyrin III + 2 H+ <=> Coproporphyrin III + Fe2+ (R11329, EC 4.99.1.9). Catalysed by protoporphyrin/coproporphyrin ferrochelatase: hemH.
  D-Fructose 6-phosphate => D-Mannose 6-phosphate. D-Mannose 6-phosphate <=> D-Fructose 6-phosphate (R00772, EC 5.3.1.8). Catalysed by mannose-6-phosphate isomerase: LVD17_20110.
  UDP-glucose => UDP-glucuronate. UDP-glucose + H2O + 2 NAD+ <=> UDP-glucuronate + 2 NADH + 2 H+ (R00286, EC 1.1.1.22). Catalysed by UDPglucose 6-dehydrogenase: LVD17_07875.
  D-Glucuronate => L-Gulonate. L-Gulonate + NADP+ <=> D-Glucuronate + NADPH + H+ (R01481, EC 1.1.1.2). Catalysed by alcohol dehydrogenase (NADP+): LVD17_10090.
  2-Oxo-3-hydroxy-4-phosphobutanoate <=> O-Phospho-4-hydroxy-L-threonine. O-Phospho-4-hydroxy-L-threonine + 2-Oxoglutarate <=> 2-Oxo-3-hydroxy-4-phosphobutanoate + L-Glutamate (R05085, EC 2.6.1.52). Catalysed by phosphoserine aminotransferase: LVD17_21800.
  3-Amino-2-oxopropyl phosphate => Pyridoxine phosphate. 3-Amino-2-oxopropyl phosphate + 1-Deoxy-D-xylulose 5-phosphate <=> Pyridoxine phosphate + Orthophosphate + 2 H2O (R05838, EC 2.6.99.2). Catalysed by pyridoxine 5-phosphate synthase: LVD17_11440.
  Pyridoxine phosphate => Pyridoxal phosphate. Pyridoxine phosphate + Oxygen <=> Hydrogen peroxide + Pyridoxal phosphate (R00278, EC 1.4.3.5). Catalysed by pyridoxamine 5'-phosphate oxidase: pdxH (LVD17_21825).
  Thiamine => Thiamin diphosphate. ATP + Thiamine <=> AMP + Thiamin diphosphate (R00619, EC 2.7.6.2). Catalysed by thiamine pyrophosphokinase: LVD17_10885.
  Iminoaspartate => Quinolinate. Quinolinate + 2 H2O + Orthophosphate <=> Iminoaspartate + Glycerone phosphate (R04292, EC 2.5.1.72). Catalysed by quinolinate synthase: nadA (LVD17_15820).
  3-Aminopropanal => beta-Alanine. 3-Aminopropanal + NAD+ + H2O <=> beta-Alanine + NADH + H+ (R00904, EC 1.2.1.3). Catalysed by aldehyde dehydrogenase (NAD+): LVD17_09690.
  8-Amino-7-(carboxyamino)nonanoate => Dethiobiotin. 8-Amino-7-(carboxyamino)nonanoate + ATP <=> Dethiobiotin + ADP + Orthophosphate (R12934, EC 6.3.3.3). Catalysed by dethiobiotin synthetase: bioD.
  Chorismate => 4-Amino-4-deoxychorismate. Chorismate + L-Glutamine <=> 4-Amino-4-deoxychorismate + L-Glutamate (R01716, EC 2.6.1.85). Catalysed by para-aminobenzoate synthetase component I: LVD17_24985.
  Phylloquinone => Phylloquinol. Phylloquinone + NADH + H+ <=> Phylloquinol + NAD+ (R03816, EC 1.6.5.2). Catalysed by NAD(P)H dehydrogenase (quinone): wrbA (LVD17_25725); NAD(P)H dehydrogenase (quinone): LVD17_12405.
  Heme => Heme O. Heme + H2O + trans,trans-Farnesyl diphosphate <=> Heme O + Diphosphate (R07411, EC 2.5.1.141). Catalysed by heme o synthase: cyoE (LVD17_27610).
  Heme O => Heme A. Heme O + H2O + 2 Acceptor <=> Heme A + 2 Reduced acceptor (R07412, EC 1.17.99.9). Catalysed by heme a synthase: LVD17_27615.
  GTP => 7,8-Dihydroneopterin 3'-triphosphate. GTP + H2O <=> 7,8-Dihydroneopterin 3'-triphosphate + Formate (R00424, EC 3.5.4.16). Catalysed by GTP cyclohydrolase IA: folE.
  7,8-Dihydroneopterin 3'-triphosphate => 6-Pyruvoyltetrahydropterin. 7,8-Dihydroneopterin 3'-triphosphate <=> 6-Pyruvoyltetrahydropterin + Triphosphate (R04286, EC 4.2.3.12). Catalysed by 6-pyruvoyltetrahydropterin/6-carboxytetrahydropterin synthase: LVD17_01865, LVD17_26045.
  4-Methyl-5-(2-phosphooxyethyl)thiazole + 4-Amino-5-hydroxymethyl-2-methylpyrimidine diphosphate => Thiamin monophosphate. 4-Amino-5-hydroxymethyl-2-methylpyrimidine diphosphate + 4-Methyl-5-(2-phosphooxyethyl)thiazole <=> Diphosphate + Thiamin monophosphate (R03223, EC 2.5.1.3). Catalysed by thiamine-phosphate pyrophosphorylase: LVD17_17275, LVD17_17285.
  Menaquinone => Menaquinol. Menaquinone + H+ + NADH <=> Menaquinol + NAD+ (R02964, EC 1.6.5.2). Catalysed by NAD(P)H dehydrogenase (quinone): wrbA; NAD(P)H dehydrogenase (quinone): LVD17_12405.
  NAD+ => NADP+. ATP + NAD+ <=> ADP + NADP+ (R00104, EC 2.7.1.23). Catalysed by NAD+ kinase: LVD17_11470.
  Dihydrofolate <=> Folate. Dihydrofolate + NAD+ <=> Folate + NADH + H+ (R02235, EC 1.5.1.3). Catalysed by dihydrofolate reductase: LVD17_16105.
  Folate => Tetrahydrofolate. Tetrahydrofolate + 2 NAD+ <=> Folate + 2 NADH + 2 H+ (R00937, EC 1.5.1.3). Catalysed by dihydrofolate reductase: LVD17_16105.
  Tetrahydrofolate <=> THF-L-glutamate. ATP + Tetrahydrofolate + L-Glutamate <=> ADP + Orthophosphate + THF-L-glutamate (R00942, EC 6.3.2.17). Catalysed by dihydrofolate synthase / folylpolyglutamate synthase: LVD17_24855.
  Folate => Tetrahydrofolate. Tetrahydrofolate + 2 NADP+ <=> Folate + 2 NADPH + 2 H+ (R00940, EC 1.5.1.3). Catalysed by dihydrofolate reductase: LVD17_16105.
  Dihydrofolate <=> Folate. Dihydrofolate + NADP+ <=> Folate + NADPH + H+ (R02236, EC 1.5.1.3). Catalysed by dihydrofolate reductase: LVD17_16105.
  UDP-glucuronate <=> UDP-D-galacturonate (R01385, EC 5.1.3.6). Catalysed by UDP-glucuronate 4-epimerase: LVD17_10840.
  4-Amino-5-hydroxymethyl-2-methylpyrimidine => 4-Amino-2-methyl-5-(phosphooxymethyl)pyrimidine. ATP + 4-Amino-5-hydroxymethyl-2-methylpyrimidine <=> ADP + 4-Amino-2-methyl-5-(phosphooxymethyl)pyrimidine (R03471, EC 2.7.1.49). Catalysed by hydroxymethylpyrimidine/phosphomethylpyrimidine kinase: LVD17_17280.
  Enzyme N6-(dihydrolipoyl)lysine <=> Enzyme N6-(lipoyl)lysine. Enzyme N6-(dihydrolipoyl)lysine + NAD+ <=> Enzyme N6-(lipoyl)lysine + NADH + H+ (R07618, EC 1.8.1.4). Catalysed by dihydrolipoyl dehydrogenase: lpdA (LVD17_11220), lpdA (LVD17_11325), LVD17_18765, lpdA (LVD17_22965).
  L-Methionine => S-Adenosyl-L-methionine. Orthophosphate + Diphosphate + S-Adenosyl-L-methionine <=> ATP + L-Methionine + H2O (R00177, EC 2.5.1.6). Catalysed by S-adenosylmethionine synthetase: metK (LVD17_07845).
  Nicotinamide => Nicotinate. Nicotinamide + H2O <=> Nicotinate + Ammonia (R01268, EC 3.5.1.19). Catalysed by nicotinamidase/pyrazinamidase: pncA (LVD17_20505).
  Nicotinate => Nicotinate D-ribonucleotide. Nicotinate D-ribonucleotide + Diphosphate + ADP + Orthophosphate <=> Nicotinate + 5-Phospho-alpha-D-ribose 1-diphosphate + ATP + H2O + H+ (R01724, EC 6.3.4.21). Catalysed by nicotinate phosphoribosyltransferase: LVD17_20510.
  Cob(I)alamin => Cobamide coenzyme. ATP + Cob(I)alamin <=> Triphosphate + Cobamide coenzyme (R01492, EC 2.5.1.17). Catalysed by cob(I)alamin adenosyltransferase: LVD17_04130, LVD17_09200.
  3-(4-Hydroxyphenyl)pyruvate => Homogentisate. 3-(4-Hydroxyphenyl)pyruvate + Oxygen <=> Homogentisate + CO2 (R02521, EC 1.13.11.27). Catalysed by 4-hydroxyphenylpyruvate dioxygenase: hppD (LVD17_01830).
  L-Cysteine => [Enzyme]-S-sulfanylcysteine. [Enzyme]-cysteine + L-Cysteine <=> [Enzyme]-S-sulfanylcysteine + L-Alanine (R07460, EC 2.8.1.7). Catalysed by cysteine desulfurase: LVD17_10600, LVD17_26920.
  Reduced FMN => Dimethylbenzimidazole. Reduced FMN + Oxygen <=> Dimethylbenzimidazole + D-Erythrose 4-phosphate + H2O (R09083, EC 1.13.11.79). Catalysed by 5,6-dimethylbenzimidazole synthase: bluB (LVD17_09210).
  7,8-Dihydrobiopterin => Tetrahydrobiopterin. Tetrahydrobiopterin + NADP+ <=> 7,8-Dihydrobiopterin + NADPH + H+ (R11765, EC 1.5.1.3). Catalysed by dihydrofolate reductase: LVD17_16105.
  THF-polyglutamate <=> THF-polyglutamate. ATP + THF-polyglutamate(n) + L-Glutamate <=> ADP + Orthophosphate + THF-polyglutamate(n+1) (R04241, EC 6.3.2.17). Catalysed by dihydrofolate synthase / folylpolyglutamate synthase: LVD17_24855.

Modules complete in this genome
  Tetrahydrofolate biosynthesis, GTP => THF (M00126)
  Adenine ribonucleotide biosynthesis, IMP => ADP,ATP (M00049)
  Pyrimidine ribonucleotide biosynthesis, UMP => UDP/UTP,CDP/CTP (M00052)
  C1-unit interconversion, prokaryotes (M00140)
  Pantothenate biosynthesis, valine/L-aspartate => pantothenate (M00119)
  Coenzyme A biosynthesis, pantothenate => CoA (M00120)
  Heme biosynthesis, plants and bacteria, glutamate => heme (M00121)
  Cobalamin biosynthesis, cobyrinate a,c-diamide => cobalamin (M00122)
  Biotin biosynthesis, pimeloyl-ACP/CoA => biotin (M00123)
  Lipoic acid biosynthesis, plants and bacteria, octanoyl-ACP => dihydrolipoyl-E2/H (M00881)
  Molybdenum cofactor biosynthesis, GTP => molybdenum cofactor (M00880)
